De Novo Triacylglycerol Biosynthesis TG(18:2(9Z,12Z)/22:2(13Z,16Z)/18:3(6Z,9Z,12Z)) (PW174726)

Organism: Rattus norvegicus
Category: Metabolic
Propagated by homology from PW025192

Summary
A triglyceride (TG, triacylglycerol, TAG, or triacylglyceride) is an ester derived from glycerol and three fatty acids. Triglycerides are the main constituents of body fat in humans and other animals, as well as vegetable fat. They are also present in the blood to enable the bidirectional transference of adipose fat and blood glucose from the liver, and are a major component of human skin oils. (Wikipedia) De novo biosynthesis of triglycerides is also known as the phosphatidic acid pathway, and it is mainly associated with the liver and adipose tissue. All membrane-localized enzymes are coloured dark green in the image. First, dihydroxyacetone phosphate (or glycerone phosphate) from glycolysis is used by the cytosolic enzyme glycerol-3-phosphate dehydrogenase [NAD(+)] to synthesize sn-glycerol 3-phosphate. Second, the mitochondrial outer membrane enzyme glycerol-3-phosphate acyltransferase esterifies an acyl-group to the sn-1 position of sn-glycerol 3-phosphate to form 1-acyl-sn-glycerol 3-phosphate (lysophosphatidic acid or LPA). The next three steps are localized to the endoplasmic reticulum membrane. The enzyme 1-acyl-sn-glycerol-3-phosphate acyltransferase converts LPA into phosphatidic acid (1,2-diacyl-sn-glycerol 3-phosphate) by esterifying an acyl-group to the sn-2 position of the glycerol backbone. Next, magnesium-dependent phosphatidate phosphatase catalyzes the conversion of phosphatidic acid into diacylglycerol. Last, the enzyme diacylglycerol O-acyltransferase synthesizes triacylglycerol from diacylglycerol and a fatty acyl-CoA.

Proteins
Glycerol-3-phosphate dehydrogenase [NAD(+)], cytoplasmic (Gpd1, Q5I0F4)

Metabolites
Coenzyme A; DG(18:2(9Z,12Z)/22:2(13Z,16Z)/0:0); Dihydroxyacetone phosphate; Docosadienoyl-CoA; Glycerol 3-phosphate; Hydrogen Ion; Linoleoyl-CoA; LysoPA(18:2(9Z,12Z)/0:0); NAD; NADH; PA(18:2(9Z,12Z)/22:2(13Z,16Z)); Phosphate; TG(18:2(9Z,12Z)/22:2(13Z,16Z)/18:3(6Z,9Z,12Z)); Water; γ-Linolenoyl-CoA

Reactions among these elements
1. Dihydroxyacetone phosphate + NADH => Glycerol 3-phosphate + NAD; catalysed by Glycerol-3-phosphate dehydrogenase [NAD(+)], cytoplasmic
2. Linoleoyl-CoA + Glycerol 3-phosphate => Coenzyme A + LysoPA(18:2(9Z,12Z)/0:0); catalysed by Glycerol-3-phosphate acyltransferase (Gpat2), glycerol-3-phosphate acyltransferase
3. LysoPA(18:2(9Z,12Z)/0:0) + Docosadienoyl-CoA => Coenzyme A + PA(18:2(9Z,12Z)/22:2(13Z,16Z)); catalysed by 1-Acyl-sn-glycerol-3-phosphate acyltransferase
4. PA(18:2(9Z,12Z)/22:2(13Z,16Z)) + Water => DG(18:2(9Z,12Z)/22:2(13Z,16Z)/0:0) + Phosphate; catalysed by Phosphatidate phosphatase
5. DG(18:2(9Z,12Z)/22:2(13Z,16Z)/0:0) + γ-Linolenoyl-CoA => TG(18:2(9Z,12Z)/22:2(13Z,16Z)/18:3(6Z,9Z,12Z)) + Coenzyme A; catalysed by Diacylglycerol O-acyltransferase